One subsystem of model_Bpertussis_diamond_auto (BioSystemsUM/merlinv4_paper), a genome-scale metabolic model of an organism or community that the file does not name: 4 reactions and 8 genes.

1. 6-Hydroxyhexan-6-olide <=> Adipate semialdehyde
   6-Hydroxyhexan-6-olide <-> Adipate semialdehyde  (inside)

2. 5-Carboxy-2-pentenoyl-CoA + H2O <=> (3S)-3-Hydroxyadipyl-CoA, EC 4.2.1.17
   5-Carboxy-2-pentenoyl-CoA + H2O <-> (3S)-3-Hydroxyadipyl-CoA  (inside)
   Genes: BP0627 or BP3198 or BP1782 or BP3844 or BP3277

3. (3S)-3-Hydroxyadipyl-CoA + NAD+ <=> 3-Oxoadipyl-CoA + NADH + H+, EC 1.1.1.35, 1.1.1.157
   (3S)-3-Hydroxyadipyl-CoA + NAD+ <-> 3-Oxoadipyl-CoA + H+ + NADH  (inside)
   Genes: BP2770

4. epsilon-Caprolactone + H2O <=> 6-Hydroxyhexanoic acid, EC 3.1.1.17, 3.1.1.83
   H2O + epsilon-Caprolactone <-> 6-Hydroxyhexanoic acid  (inside)
   Genes: BP2097 or BP0144

Genes: BP2770, BP0627, BP3198, BP1782, BP3844, BP3277, BP2097, BP0144

Subsystem: Caprolactam degradation